One subsystem of SRR9219960.asm1 (Gibbons-Lab/2021_microbiome_course_data), a genome-scale metabolic model of an organism or community that the file does not name: 6 reactions and 1 gene.
The model file names no subsystems; reactions are grouped by the subsystem or pathway that their identifiers have in BiGG, VMH, KEGG or MetaCyc, so a group may be only a fragment of its pathway.

- 4-aminobenzoate-glutamate + H2O + H+ <=> 4-Aminobenzoate + D-Glutamate in the cytosol. DACL, no gene assigned.
- 2 Amino 4 hydroxy 6 hydroxymethyl 7 8 dihydropteridine + 4-Aminobenzoate => Dihydropteroate + H2O in the cytosol. Dihydropteroate synthase, no gene assigned.
- Folate + H+ + Nicotinamide adenine dinucleotide - reduced => 7,8-Dihydrofolate + Nicotinamide adenine dinucleotide in the cytosol. Dihydrofolate:NAD+ oxidoreductase (EC 1.5.1.3), encoded by k141_19_64.
- Dihydroneopterin => 2 Amino 4 hydroxy 6 hydroxymethyl 7 8 dihydropteridine + Glycolaldehyde in the cytosol. Dihydroneopterin aldolase, no gene assigned.
- Folate + 2 H+ + 2 Nicotinamide adenine dinucleotide - reduced => 2 Nicotinamide adenine dinucleotide + 5,6,7,8-Tetrahydrofolate in the cytosol. 5,6,7,8-Tetrahydrofolate:NAD+ oxidoreductase (EC 1.5.1.3), encoded by k141_19_64.
- Folate + 2 H+ + 2 Nicotinamide adenine dinucleotide phosphate - reduced => 2 Nicotinamide adenine dinucleotide phosphate + 5,6,7,8-Tetrahydrofolate in the cytosol. 5,6,7,8-Tetrahydrofolate:NADP+ oxidoreductase (EC 1.5.1.3), encoded by k141_19_64.

Subsystem: Folate biosynthesis